Carbon fixation pathways in prokaryotes in an organism or community that the file does not name
Subsystem of caujManual5a (davinsaviro/21soilGEMs), a genome-scale metabolic model of an organism or community that the file does not name. It holds 37 reactions and 55 genes.

1. formate:NADP+ oxidoreductase (R00134), EC 1.17.1.10
   NADP+ + Formate <-> NADPH + CO2 + H+  (cytoplasm)
   Genes: Cau_ji_chr_1992 or Cau_ji_chr_4508
   Note: Included by getKEGGModelForOrganism (using HMMs)

2. Acetate:CoA ligase (AMP-forming) (R00235), EC 6.2.1.1
   ATP + CoA + Acetate <-> Diphosphate + AMP + Acetyl-CoA  (cytoplasm)
   Genes: Cau_ji_chr_4143
   Note: Included by getKEGGModelForOrganism (using HMMs)

3. (3S)-citramalyl-CoA pyruvate-lyase (acetyl-CoA-forming) (R00237), EC 4.1.3.25
   (3S)-Citramalyl-CoA <-> Pyruvate + Acetyl-CoA  (cytoplasm)
   Genes: Cau_ji_chr_4557 or Cau_ji_chr_3776
   Note: Included by getKEGGModelForOrganism (using HMMs)

4. ATP:pyruvate,water phosphotransferase (R00199), EC 2.7.9.2
   H2O + ATP + Pyruvate <-> Orthophosphate + AMP + Phosphoenolpyruvate  (cytoplasm)
   Genes: Cau_ji_chr_2560
   Note: Included by getKEGGModelForOrganism (using HMMs)

5. ATP:pyruvate,phosphate phosphotransferase (R00206), EC 2.7.9.1
   ATP + Orthophosphate + Pyruvate <-> Diphosphate + AMP + Phosphoenolpyruvate  (cytoplasm)
   Genes: Cau_ji_chr_2560
   Note: Included by getKEGGModelForOrganism (using HMMs)

6. phosphate:oxaloacetate carboxy-lyase (adding phosphate;phosphoenolpyruvate-forming); (R00345), EC 4.1.1.31
   Orthophosphate + Oxaloacetate <-> H2O + CO2 + Phosphoenolpyruvate  (cytoplasm)
   Genes: Cau_ji_chr_2793
   Note: Included by getKEGGModelForOrganism (using HMMs)

7. Pyruvate:carbon-dioxide ligase (ADP-forming) (R00344), EC 6.4.1.1
   ATP + Pyruvate + HCO3- <-> ADP + Orthophosphate + Oxaloacetate  (cytoplasm)
   Genes: Cau_ji_chr_1707 or Cau_ji_chr_1723 or Cau_ji_chr_2205
   Note: Included by getKEGGModelForOrganism (using HMMs)

8. (S)-malate:NAD+ oxidoreductase (R00342), EC 1.1.1.37, 1.1.1.299
   NAD+ + (S)-Malate <-> NADH + Oxaloacetate + H+  (cytoplasm)
   Genes: Cau_ji_chr_4563
   Note: Included by getKEGGModelForOrganism (using HMMs)

9. acetyl-CoA:acetyl-CoA C-acetyltransferase (R00238), EC 2.3.1.9, 2.3.1.16
   2 Acetyl-CoA <-> CoA + Acetoacetyl-CoA  (cytoplasm)
   Genes: Cau_ji_chr_0396 or Cau_ji_chr_1679 or Cau_ji_chr_3475 or Cau_ji_chr_0056 or Cau_ji_chr_0392
   Note: Included by getKEGGModelForOrganism (using HMMs)

10. (S)-3-Hydroxybutanoyl-CoA:NAD+ oxidoreductase (R01975), EC 1.1.1.35
   NAD+ + (S)-3-Hydroxybutanoyl-CoA <-> NADH + H+ + Acetoacetyl-CoA  (cytoplasm)
   Genes: Cau_ji_chr_0792 or Cau_ji_chr_4128 or Cau_ji_chr_3652
   Note: Included by getKEGGModelForOrganism (using HMMs)

11. L-malyl-CoA glyoxylate-lyase (acetyl-CoA-forming) (R00473), EC 4.1.3.24
   L-Malyl-CoA <-> Acetyl-CoA + Glyoxylate  (cytoplasm)
   Genes: Cau_ji_chr_3776
   Note: Included by getKEGGModelForOrganism (using HMMs)

12. acetyl-CoA:carbon-dioxide ligase (ADP-forming) (R00742), EC 6.4.1.2
   ATP + Acetyl-CoA + HCO3- <-> ADP + Orthophosphate + Malonyl-CoA  (cytoplasm)
   Genes: Cau_ji_chr_1707 or Cau_ji_chr_1723 or Cau_ji_chr_2205 or Cau_ji_chr_3773 or Cau_ji_chr_4536 or Cau_ji_chr_2845 or Cau_ji_chr_2206
   Note: Included by getKEGGModelForOrganism (using HMMs)

13. L-erythro-3-methylmalyl-CoA glyoxylate-lyase (propanoyl-CoA-forming) (R00934), EC 4.1.3.24
   Glyoxylate + Propanoyl-CoA <-> L-erythro-3-Methylmalyl-CoA  (cytoplasm)
   Genes: Cau_ji_chr_3776
   Note: Included by getKEGGModelForOrganism (using HMMs)

14. Isocitrate:NADP+ oxidoreductase (decarboxylating) (R00267), EC 1.1.1.42
   NADP+ + Isocitrate <-> NADPH + CO2 + 2-Oxoglutarate + H+  (cytoplasm)
   Genes: Cau_ji_chr_1333
   Note: Included by getKEGGModelForOrganism (using HMMs)

15. (R)-Methylmalonyl-CoA CoA-carbonylmutase (R00833), EC 5.4.99.2
   (R)-Methylmalonyl-CoA <-> Succinyl-CoA  (cytoplasm)
   Genes: Cau_ji_chr_1121
   Note: Included by getKEGGModelForOrganism (using HMMs)

16. Succinate:CoA ligase (ADP-forming) (R00405), EC 6.2.1.5
   ATP + CoA + Succinate <-> ADP + Orthophosphate + Succinyl-CoA  (cytoplasm)
   Genes: Cau_ji_chr_4369 or Cau_ji_chr_4370
   Note: Included by getKEGGModelForOrganism (using HMMs)

17. succinyl-CoA:(S)-malate CoA-transferase (R00406), EC 2.8.3.22
   Succinyl-CoA + (S)-Malate <-> Succinate + L-Malyl-CoA  (cytoplasm)
   Genes: Cau_ji_chr_4179
   Note: Included by getKEGGModelForOrganism (using HMMs)

18. succinate:NAD+ oxidoreductase (R00402), EC 1.3.1.6
   NAD+ + Succinate <-> NADH + H+ + Fumarate  (cytoplasm)
   Genes: Cau_ji_chr_4412
   Note: Included by getKEGGModelForOrganism (using HMMs)

19. (S)-malate hydro-lyase (fumarate-forming) (R01082), EC 4.2.1.2
   (S)-Malate <-> H2O + Fumarate  (cytoplasm)
   Genes: Cau_ji_chr_1454
   Note: Included by getKEGGModelForOrganism (using HMMs)

20. succinate:quinone oxidoreductase (R02164), EC 1.3.5.1, 1.3.5.4
   Succinate + Quinone <-> Fumarate + Hydroquinone (C15603)  (cytoplasm)
   Genes: Cau_ji_chr_4412 or Cau_ji_chr_4411
   Note: Included by getKEGGModelForOrganism (using HMMs)

21. fumarate CoM:CoB oxidoreductase (succinate forming) (R10660), EC 1.3.4.1
   Fumarate + Coenzyme M + Coenzyme B <-> Succinate + Coenzyme M 7-mercaptoheptanoylthreonine-phosphate heterodisulfide  (cytoplasm)
   Genes: Cau_ji_chr_4412 or Cau_ji_chr_0526
   Note: Included by getKEGGModelForOrganism (using HMMs)

22. succinate-semialdehyde:NADP+ oxidoreductase (CoA-acylating) (R09280), EC 1.2.1.76
   NADPH + H+ + Succinyl-CoA <-> NADP+ + CoA + Succinate semialdehyde  (cytoplasm)
   Genes: Cau_ji_chr_0845 or Cau_ji_chr_0846 or Cau_ji_pla_0425
   Note: Included by getKEGGModelForOrganism (using HMMs)

23. 4-hydroxybutanoate:NADP+ oxidoreductase (R09281), EC 1.1.1.-
   NADP+ + 4-Hydroxybutanoic acid <-> NADPH + H+ + Succinate semialdehyde  (cytoplasm)
   Genes: Cau_ji_chr_3767 or Cau_ji_chr_1338 or Cau_ji_chr_1828 or Cau_ji_chr_1816 or Cau_ji_chr_3587
   Note: Included by getKEGGModelForOrganism (using HMMs)

24. propanoyl-CoA:NADP+ 2-oxidoreductase; (R00919), EC 1.3.1.84, 1.3.1.-
   NADP+ + Propanoyl-CoA <-> NADPH + H+ + Propenoyl-CoA  (cytoplasm)
   Genes: Cau_ji_chr_3767 or Cau_ji_chr_3875 or Cau_ji_chr_0011 or Cau_ji_chr_4143
   Note: Included by getKEGGModelForOrganism (using HMMs)

25. 3-Hydroxypropionyl-CoA hydro-lyase (R03045), EC 4.2.1.17, 4.2.1.116, 4.2.1.-
   3-Hydroxypropionyl-CoA <-> H2O + Propenoyl-CoA  (cytoplasm)
   Genes: Cau_ji_chr_4128 or Cau_ji_chr_3652 or Cau_ji_chr_4637 or Cau_ji_chr_2663 or Cau_ji_chr_1069 or Cau_ji_chr_4143 or Cau_ji_chr_4634
   Note: Included by getKEGGModelForOrganism (using HMMs)

26. Citrate:CoA ligase (ADP-forming) (R01322), EC 6.2.1.18
   ATP + CoA + Citrate <-> ADP + Orthophosphate + (3S)-Citryl-CoA  (cytoplasm)
   Genes: Cau_ji_chr_4370
   Note: Included by getKEGGModelForOrganism (using HMMs)

27. citrate hydro-lyase (cis-aconitate-forming) (R01325), EC 4.2.1.3
   Citrate <-> H2O + cis-Aconitate  (cytoplasm)
   Genes: Cau_ji_chr_4547
   Note: Included by getKEGGModelForOrganism (using HMMs)

28. isocitrate hydro-lyase (cis-aconitate-forming) (R01900), EC 4.2.1.3
   Isocitrate <-> H2O + cis-Aconitate  (cytoplasm)
   Genes: Cau_ji_chr_4547
   Note: Included by getKEGGModelForOrganism (using HMMs)

29. propanoyl-CoA:carbon-dioxide ligase (ADP-forming) (R01859), EC 6.4.1.3
   ATP + Propanoyl-CoA + HCO3- <-> ADP + Orthophosphate + (S)-Methylmalonyl-CoA  (cytoplasm)
   Genes: Cau_ji_chr_1720 or Cau_ji_chr_1707 or Cau_ji_chr_1723 or Cau_ji_chr_2205 or Cau_ji_chr_2845
   Note: Included by getKEGGModelForOrganism (using HMMs)

30. Methylmalonyl-CoA epimerase (R02765), EC 5.1.99.1
   (R)-Methylmalonyl-CoA <-> (S)-Methylmalonyl-CoA  (cytoplasm)
   Genes: Cau_ji_chr_2458
   Note: Included by getKEGGModelForOrganism (using HMMs)

31. (S)-3-hydroxybutanoyl-CoA hydro-lyase (R03026), EC 4.2.1.17
   (S)-3-Hydroxybutanoyl-CoA <-> H2O + Crotonoyl-CoA  (cytoplasm)
   Genes: Cau_ji_chr_4128 or Cau_ji_chr_3652 or Cau_ji_chr_4637 or Cau_ji_chr_2663 or Cau_ji_chr_1069 or Cau_ji_chr_4634
   Note: Included by getKEGGModelForOrganism (using HMMs)

32. 5-methyltetrahydrofolate:NAD+ oxidoreductase (R07168), EC 1.5.1.20
   NAD+ + 5-Methyltetrahydrofolate <-> NADH + H+ + 5,10-Methylenetetrahydrofolate  (cytoplasm)
   Genes: Cau_ji_chr_1414 or Cau_ji_chr_1416
   Note: Included by getKEGGModelForOrganism (using HMMs)

33. 5,10-methylenetetrahydrofolate:NADP+ oxidoreductase (R01220), EC 1.5.1.5
   NADP+ + 5,10-Methylenetetrahydrofolate <-> NADPH + 5,10-Methenyltetrahydrofolate  (cytoplasm)
   Genes: Cau_ji_chr_2835
   Note: Included by getKEGGModelForOrganism (using HMMs)

34. 5,10-Methenyltetrahydrofolate 5-hydrolase (decyclizing) (R01655), EC 3.5.4.9
   H2O + 5,10-Methenyltetrahydrofolate <-> H+ + 10-Formyltetrahydrofolate  (cytoplasm)
   Genes: Cau_ji_chr_2835
   Note: Included by getKEGGModelForOrganism (using HMMs)

35. 4-hydroxybutanoate:CoA ligase (AMP-forming) (R09279), EC 6.2.1.40
   ATP + CoA + 4-Hydroxybutanoic acid <-> Diphosphate + AMP + 4-Hydroxybutyryl-CoA  (cytoplasm)
   Genes: Cau_ji_chr_4143
   Note: Included by getKEGGModelForOrganism (using HMMs)

36. 3-hydroxypropionate:CoA ligase (AMP-forming) (R09286), EC 6.2.1.36
   Diphosphate + AMP + 3-Hydroxypropionyl-CoA <-> ATP + CoA + 3-Hydroxypropanoate  (cytoplasm)
   Genes: Cau_ji_chr_4143
   Note: Included by getKEGGModelForOrganism (using HMMs)

37. 3-hydroxypropionate:NADP+ oxidoreductase (R09289), EC 1.1.1.298, 1.1.1.-
   NADP+ + 3-Hydroxypropanoate <-> NADPH + H+ + 3-Oxopropanoate  (cytoplasm)
   Genes: Cau_ji_pla_0077 or Cau_ji_chr_4419 or Cau_ji_chr_4241
   Note: Included by getKEGGModelForOrganism (using HMMs)